One subsystem of Genome-scale model of Yarrowia lipolytica W29 (yhong075-sketch/iyali26_gem), a genome-scale metabolic model of Yarrowia lipolytica: 14 reactions and 20 genes.

reaction | equation | compartment | EC | gene rule | PMID
ATP:D-glucosamine 6-phosphotransferase | ATP + D-glucosamine -> H+_p+1 + ADP + alpha-D-glucosamine 6-phosphate | cytoplasm | 2.7.1.1, 2.7.1.- | COBRAProtein414 or YALI1_E18539g or COBRAProtein971 | -
glutamine-fructose-6-phosphate transaminase | L-glutamine + D-fructose 6-phosphate + 2 H+_p+1 -> L-glutamate + alpha-D-glucosamine 6-phosphate | cytoplasm | 2.6.1.16 | YALI1_B27874g | -
glucosamine-6-phosphate deaminase | H2O + alpha-D-glucosamine 6-phosphate -> ammonium + D-fructose 6-phosphate + 2 H+_p+1 | cytoplasm | 3.5.99.6 | YALI1_C01965g | -
phosphoglucosamine mutase | alpha-D-glucosamine 1-phosphate + H+_p+1 <-> alpha-D-glucosamine 6-phosphate | cytoplasm | 5.4.2.10, 5.4.2.3 | YALI1_E35005g | -
N-acetylglucosamine-6-phosphate synthase | acetyl-CoA + alpha-D-glucosamine 6-phosphate <-> coenzyme A + N-acetyl-D-glucosamine 6-phosphate | cytoplasm | 2.3.1.4 | YALI1_D25450g | -
phosphoacetylglucosamine mutase | N-acetyl-D-glucosamine 6-phosphate <-> N-acetyl-alpha-D-glucosamine 1-phosphate | cytoplasm | 5.4.2.3 | YALI1_E35005g | -
UDP-N-acetylglucosamine diphosphorylase | UTP + N-acetyl-alpha-D-glucosamine 1-phosphate <-> 2 H+_p+1 + diphosphate + UDP-N-acetyl-alpha-D-glucosamine | cytoplasm | 2.7.7.23 | YALI1_E03762g | -
UTP:N-acetyl-alpha-D-glucosamine-1-phosphate uridylyltransferase | H+_p+1 + UTP + N-acetyl-alpha-D-glucosamine 1-phosphate -> diphosphate + UDP-N-acetyl-D-glucosamine | cytoplasm | 2.7.7.23 | YALI1_E03762g | -
chitin synthase | UDP-N-acetyl-alpha-D-glucosamine -> H+_p+1 + UDP + chitin | cytoplasm | 2.4.1.16 | YALI1_B21313g or YALI1_D34288g or YALI1_D04055g or YALI1_C33406g or COBRAProtein239 or COBRAProtein240 or YALI1_F36415g | -
chitin deacetylase | H2O [cytoplasm] + chitin [cytoplasm] -> H+_p+1 [cytoplasm] + acetate [cytoplasm] + chitosan [endosome] | several | 3.5.1.41 | YALI1_F38476g | -
[1,4-(N-Acetyl-beta-D-glucosaminyl)]n glycanohydrolase | H2O + chitin -> N-Acetyl-D-Glucosamine | cytoplasm | 3.2.1.14 | YALI1_A02198g or YALI1_D28351g or YALI1_F06904g | -
N-Acetyl-D-Glucosamine kinase | ATP + N-Acetyl-D-Glucosamine -> ADP + N-acetyl-D-glucosamine 6-phosphate | cytoplasm | 2.7.1.162 | - | -
N-Acetyl-D-glucosamine-6-phosphate amidohydrolase | H2O + N-acetyl-D-glucosamine 6-phosphate -> acetate + alpha-D-glucosamine 6-phosphate | cytoplasm | 3.5.1.25 | YALI1_E23988g | -
N-Acetyl-D-glucosamine 1-phosphate 1,6-phosphomutase | N-acetyl-D-glucosamine 6-phosphate <-> N-acetyl-alpha-D-glucosamine 1-phosphate | cytoplasm | 5.4.2.3 | YALI1_E35005g | -

Genes: YALI1_F38476g, YALI1_B21313g, YALI1_D34288g, YALI1_D04055g, YALI1_C33406g, COBRAProtein239, COBRAProtein240, YALI1_F36415g, YALI1_C01965g, YALI1_B27874g, YALI1_D25450g, YALI1_E35005g, YALI1_E03762g, COBRAProtein414, YALI1_E18539g, COBRAProtein971, YALI1_E23988g, YALI1_A02198g, YALI1_D28351g, YALI1_F06904g

Subsystem: Amino sugar and nucleotide sugar metabolism